De Novo Triacylglycerol Biosynthesis TG(20:0/22:1(13Z)/22:1(13Z)) (SMP0067551, PW068561)

Organism: Mus musculus
Category: Metabolic
Propagated by homology from PW020041

Summary
A triglyceride (TG, triacylglycerol, TAG, or triacylglyceride) is an ester derived from glycerol and three fatty acids. Triglycerides are the main constituents of body fat in humans and other animals, as well as vegetable fat. They are also present in the blood to enable the bidirectional transference of adipose fat and blood glucose from the liver, and are a major component of human skin oils (Wikipedia). De novo biosynthesis of triglycerides is also known as the phosphatidic acid pathway, and it is mainly associated with the liver and adipose tissue. All membrane-localized enzymes are coloured dark green in the image. First, dihydroxyacetone phosphate (or glycerone phosphate) from glycolysis is used by the cytosolic enzyme glycerol-3-phosphate dehydrogenase [NAD(+)] to synthesize sn-glycerol 3-phosphate. Second, the mitochondrial outer membrane enzyme glycerol-3-phosphate acyltransferase esterifies an acyl-group to the sn-1 position of sn-glycerol 3-phosphate to form 1-acyl-sn-glycerol 3-phosphate (lysophosphatidic acid or LPA). The next three steps are localized to the endoplasmic reticulum membrane. The enzyme 1-acyl-sn-glycerol-3-phosphate acyltransferase converts LPA into phosphatidic acid (1,2-diacyl-sn-glycerol 3-phosphate) by esterifying an acyl-group to the sn-2 position of the glycerol backbone. Next, magnesium-dependent phosphatidate phosphatase catalyzes the conversion of phosphatidic acid into diacylglycerol. Last, the enzyme diacylglycerol O-acyltransferase synthesizes triacylglycerol from diacylglycerol and a fatty acyl-CoA.

Proteins
Diacylglycerol O-acyltransferase 1 (Dgat1, Q9Z2A7); Glycerol-3-phosphate acyltransferase 1, mitochondrial (Gpam, Q61586); Phosphatidate phosphatase LPIN1 (Lpin1, Q91ZP3); 1-acyl-sn-glycerol-3-phosphate acyltransferase beta (Agpat2, Q8K3K7); Glycerol-3-phosphate dehydrogenase [NAD(+)], cytoplasmic (Gpd1, P13707)

Metabolites
Coenzyme A; DG(20:0/22:1(13Z)/0:0); Dihydroxyacetone phosphate; Eicosanoyl-CoA; Erucoyl-CoA; Glycerol 3-phosphate; Hydrogen Ion; LPA(20:0/0:0); NAD; NADH; PA(20:0/22:1(13Z)); Phosphate; TG(20:0/22:1(13Z)/22:1(13Z)); Water

Reactions
1. NADH + Dihydroxyacetone phosphate + Hydrogen Ion => NAD + Glycerol 3-phosphate; catalysed by Glycerol-3-phosphate dehydrogenase [NAD(+)], cytoplasmic (Gpd1)
2. Eicosanoyl-CoA + Glycerol 3-phosphate => Coenzyme A + LPA(20:0/0:0); catalysed by Glycerol-3-phosphate acyltransferase 1, mitochondrial (Gpam)
3. Transport: LPA(20:0/0:0) [Mitochondrial Outer Membrane] => LPA(20:0/0:0) [Endoplasmic Reticulum Membrane]
4. LPA(20:0/0:0) + Erucoyl-CoA => Coenzyme A + PA(20:0/22:1(13Z)); catalysed by 1-acyl-sn-glycerol-3-phosphate acyltransferase beta (Agpat2)
5. Water + PA(20:0/22:1(13Z)) => DG(20:0/22:1(13Z)/0:0) + Phosphate; catalysed by Phosphatidate phosphatase LPIN1 (Lpin1)
6. DG(20:0/22:1(13Z)/0:0) + Erucoyl-CoA => Coenzyme A + TG(20:0/22:1(13Z)/22:1(13Z)); catalysed by Diacylglycerol O-acyltransferase 1 (Dgat1)

Linked pathways
Glycolysis via Dihydroxyacetone phosphate

References
PMID 8944226